Vibrio_vulnificus_YJ016_SEED_model (yw595/SEED): Aromatic amino acid degradation
Organism: Vibrio vulnificus YJ016
7 reactions and 7 genes.

1. Phenylpyruvate:oxygen oxidoreductase (hydroxylating,decarboxylating), EC 1.13.11.27
   O2 + Phenylpyruvate -> CO2 + 2-Hydroxyphenylacetate  (cytosol)
   Genes: peg.1563

2. L-Tryotophan indole-lyase (deaminating), EC 4.1.99.1
   H2O + L-Tryptophan -> NH3 + Pyruvate + indol  (cytosol)
   Genes: peg.4652

3. 3,4-Dihydroxyphenylacetate:oxygen 2,3-oxidoreductase (decyclizing), EC 1.13.11.15
   O2 + Homoprotocatechuate -> H+ + 5-Carboxymethyl-2-hydroxymuconic semialdehyde  (cytosol)
   Genes: peg.1656

4. 5-carboxymethyl-2-hydroxymuconic-semialdehyde:NAD+ oxidoreductase, EC 1.2.1.45
   H2O + NAD + 5-Carboxymethyl-2-hydroxymuconic semialdehyde <-> NADH + 2 H+ + 5-Carboxymethyl-2-hydroxymuconate  (cytosol)
   Genes: peg.1653

5. 5-Carboxymethyl-2-hydroxymuconate, EC 5.3.3.10
   5-Carboxymethyl-2-hydroxymuconate <-> 5-Carboxy-2-oxohept-3-enedioate  (cytosol)
   Genes: peg.1654

6. L-Phenylalanine,tetrahydrobiopterin:oxygen oxidoreductase, EC 1.14.16.1
   O2 + L-Phenylalanine + Tetrahydrobiopterin -> H2O + L-Tyrosine + Dihydrobiopterin  (cytosol)
   Genes: peg.5546

7. rxn01203, EC 4.1.2.-
   2,4-Dihydroxyhept-2-enedioate -> Pyruvate + 4-Oxobutanoate  (cytosol)
   Genes: peg.1650